# Biosynthesis of nucleotide sugars - Weissella diestrammenae
KEGG pathway wdi01250
Organism: Weissella diestrammenae (Prokaryotes > Bacteria > Bacilli > Weissella)
Genes are placed on KEGG's reference pathway by orthology. The organism may not use every step.
Class: Pathway map

UDP-Glc biosynthesis, Glc => UDP-Glc (module M00549, complete in this genome)
1. alpha-D-Glucose => alpha-D-Glucose 6-phosphate. ATP + alpha-D-Glucose <=> ADP + alpha-D-Glucose 6-phosphate (R01786, EC 2.7.1.2). Catalysed by glucokinase: H9L19_04945.
2. alpha-D-Glucose 6-phosphate => D-Glucose 1-phosphate. D-Glucose 1-phosphate <=> alpha-D-Glucose 6-phosphate (R00959, EC 5.4.2.2). Catalysed by phosphoglucomutase: H9L19_07500.
3. D-Glucose 1-phosphate => UDP-glucose. UTP + D-Glucose 1-phosphate <=> Diphosphate + UDP-glucose (R00289, EC 2.7.7.9). Catalysed by UTP--glucose-1-phosphate uridylyltransferase: galU (H9L19_01815).

UDP-Galf biosynthesis, UDP-Glc => UDP-Galf (module M01004, complete in this genome)
1. UDP-glucose <=> UDP-alpha-D-galactose (R00291, EC 5.1.3.2). Catalysed by UDP-glucose 4-epimerase: galE (H9L19_04340), H9L19_07890.
2. UDP-alpha-D-galactose <=> UDP-alpha-D-galactofuranose (R00505, EC 5.4.99.9). Catalysed by UDP-galactopyranose mutase: glf (H9L19_06030).

UDP-MurNAc biosynthesis, Fru-6P => UDP-MurNAc (module M00995, partly present)
1. D-Fructose 6-phosphate => D-Glucosamine 6-phosphate. L-Glutamine + D-Fructose 6-phosphate <=> L-Glutamate + D-Glucosamine 6-phosphate (R00768, EC 2.6.1.16). Catalysed by glutamine---fructose-6-phosphate transaminase (isomerizing): glmS (H9L19_00690).
2. D-Glucosamine 6-phosphate => alpha-D-Glucosamine 1-phosphate. Reaction R02060. No gene is listed for this step.
3. alpha-D-Glucosamine 1-phosphate => N-Acetyl-alpha-D-glucosamine 1-phosphate. Acetyl-CoA + alpha-D-Glucosamine 1-phosphate <=> CoA + N-Acetyl-alpha-D-glucosamine 1-phosphate (R05332, EC 2.3.1.157). Catalysed by bifunctional UDP-N-acetylglucosamine pyrophosphorylase / glucosamine-1-phosphate N-acetyltransferase: glmU (H9L19_02585).
4. N-Acetyl-alpha-D-glucosamine 1-phosphate => UDP-N-acetyl-alpha-D-glucosamine. UTP + N-Acetyl-alpha-D-glucosamine 1-phosphate <=> Diphosphate + UDP-N-acetyl-alpha-D-glucosamine (R00416, EC 2.7.7.23). Catalysed by bifunctional UDP-N-acetylglucosamine pyrophosphorylase / glucosamine-1-phosphate N-acetyltransferase: glmU.
5. UDP-N-acetyl-alpha-D-glucosamine => UDP-N-acetyl-3-(1-carboxyvinyl)-D-glucosamine. Reaction R00660. No gene is listed for this step.
6. UDP-N-acetyl-3-(1-carboxyvinyl)-D-glucosamine => UDP-N-acetylmuramate. UDP-N-acetylmuramate + NAD+ <=> UDP-N-acetyl-3-(1-carboxyvinyl)-D-glucosamine + NADH + H+ (R03191, EC 1.3.1.98). Catalysed by UDP-N-acetylmuramate dehydrogenase: murB (H9L19_05375). Alternatively: UDP-N-acetylmuramate + NADP+ <=> UDP-N-acetyl-3-(1-carboxyvinyl)-D-glucosamine + NADPH + H+ (R03192, EC 1.3.1.98). Catalysed by UDP-N-acetylmuramate dehydrogenase: murB.

dTDP-L-Rha biosynthesis, Glc-1P => dTDP-L-Rha (module M00793, partly present)
1. D-Glucose 1-phosphate => dTDP-glucose. dTTP + D-Glucose 1-phosphate <=> Diphosphate + dTDP-glucose (R02328, EC 2.7.7.24). Catalysed by glucose-1-phosphate thymidylyltransferase: rfbA (H9L19_07435).
2. dTDP-glucose => dTDP-4-oxo-6-deoxy-D-glucose. dTDP-glucose <=> dTDP-4-oxo-6-deoxy-D-glucose + H2O (R06513, EC 4.2.1.46). Catalysed by dTDP-glucose 4,6-dehydratase: rfbB (H9L19_07460).
3. dTDP-4-oxo-6-deoxy-D-glucose <=> dTDP-4-dehydro-beta-L-rhamnose (R06514, EC 5.1.3.13). Catalysed by dTDP-4-dehydrorhamnose 3,5-epimerase: rfbC (H9L19_07470).
4. dTDP-4-dehydro-beta-L-rhamnose => dTDP-L-rhamnose. Reaction R02777. No gene is listed for this step.

Further reactions
  dTDP-4-oxo-6-deoxy-D-glucose => dTDP-3,4-dioxo-2,6-dideoxy-D-glucose. dTDP-4-oxo-6-deoxy-D-glucose <=> dTDP-3,4-dioxo-2,6-dideoxy-D-glucose + H2O (R05518, EC 4.2.1.159). Catalysed by dTDP-4-dehydro-6-deoxy-alpha-D-glucopyranose 2,3-dehydratase: H9L19_07475.
  D-Fructose 6-phosphate <=> D-Mannose 6-phosphate. D-Mannose 6-phosphate <=> D-Fructose 6-phosphate (R00772, EC 5.3.1.8). Catalysed by mannose-6-phosphate isomerase: H9L19_03240.
  alpha-D-Glucose 6-phosphate <=> D-Fructose 6-phosphate (R13199, EC 5.3.1.9). Catalysed by glucose-6-phosphate isomerase: H9L19_01935.
  UDP-L-arabinose <=> UDP-L-arabinofuranose (R09009, EC 5.4.99.9). Catalysed by UDP-galactopyranose mutase: glf.

Modules complete in this genome
  UDP-Glc biosynthesis, Glc => UDP-Glc (M00549)
  UDP-Galf biosynthesis, UDP-Glc => UDP-Galf (M01004)
